One subsystem of L_lactis_NZ9000 (DriesClose/Validation-PaRMMoSaHN), a genome-scale metabolic model of an organism or community that the file does not name: 20 reactions and 2 genes.

1. Succinyl-CoA:acetyl-CoA C-acyltransferase, EC 2.3.1.9, 2.3.1.16
   CoA + 3-Oxoadipyl-CoA => Acetyl-CoA + Succinyl-CoA  (cytosol)
   Genes: KDHFCO_04870
   KEGG R00829; MetaNetX MNXR94967

2. acetyl-CoA:propanoyl-CoA 2-C-acetyltransferase, EC 2.3.1.9, 2.3.1.16
   Acetyl-CoA + Propionyl-CoA <=> CoA + 2-Methylacetoacetyl-CoA  (cytosol)
   Genes: KDHFCO_04870
   KEGG R00927; MetaNetX MNXR95195

3. butanoyl-CoA:acetyl-CoA C-butanoyltransferase, EC 2.3.1.9, 2.3.1.16
   Acetyl-CoA + Butyryl-CoA <=> CoA + 3-Oxohexanoyl-CoA  (cytosol)
   Genes: KDHFCO_04870
   KEGG R01177; MetaNetX MNXR95196

4. Octanoyl-CoA:acetyl-CoA C-acyltransferase, EC 2.3.1.9, 2.3.1.16
   Acetyl-CoA + Octanoyl-CoA <=> CoA + 3-Oxodecanoyl-CoA  (cytosol)
   Genes: KDHFCO_04870
   KEGG R03778; MetaNetX MNXR95198

5. myristoyl-CoA:acetylCoA C-myristoyltransferase, EC 2.3.1.9, 2.3.1.16
   Acetyl-CoA + Myristoyl-CoA <=> CoA + 3-Oxopalmitoyl-CoA  (cytosol)
   Genes: KDHFCO_04870
   KEGG R03991; MetaNetX MNXR95203

6. Decanoyl-CoA:acetyl-CoA C-acyltransferase, EC 2.3.1.9, 2.3.1.16
   Acetyl-CoA + Decanoyl-CoA <=> CoA + 3-Oxododecanoyl-CoA  (cytosol)
   Genes: KDHFCO_04870
   KEGG R04742; MetaNetX MNXR95200

7. Hexanoyl-CoA:acetyl-CoA C-acyltransferase, EC 2.3.1.9, 2.3.1.16
   Acetyl-CoA + Hexanoyl-CoA <=> CoA + 3-Oxooctanoyl-CoA  (cytosol)
   Genes: KDHFCO_04870
   KEGG R04747; MetaNetX MNXR109092

8. rxn03796, EC 2.3.1.9, 2.3.1.16
   CoA + Benzoyl acetyl-CoA <=> H+ + Acetyl-CoA + Benzoyl-CoA  (cytosol)
   Genes: KDHFCO_04870
   KEGG R05506; MetaNetX MNXR109642

9. Acyl-CoA:acetyl-CoA C-acyltransferase, EC 2.3.1.9, 2.3.1.16
   Acetyl-CoA + Acyl-CoA <=> CoA + 3-Oxoacyl-CoA  (cytosol)
   Genes: KDHFCO_04870
   KEGG R00391; MetaNetX MNXR100928

10. Lauroyl-CoA:acetyl-CoA C-acyltransferase, EC 2.3.1.9, 2.3.1.16
   Acetyl-CoA + Lauroyl-CoA <=> CoA + 3-Oxotetradecanoyl-CoA  (cytosol)
   Genes: KDHFCO_04870
   KEGG R03858; MetaNetX MNXR95201

11. rxn07681, EC 2.3.1.9, 2.3.1.16
   Acetyl-CoA + OPC6-CoA <=> CoA + 3-Oxo-OPC8-CoA  (cytosol)
   Genes: KDHFCO_04870
   KEGG R07891; MetaNetX MNXR111474

12. rxn07685, EC 2.3.1.9, 2.3.1.16
   Acetyl-CoA + OPC4-CoA <=> CoA + 3-Oxo-OPC6-CoA  (cytosol)
   Genes: KDHFCO_04870
   KEGG R07895; MetaNetX MNXR111478

13. rxn07689, EC 2.3.1.9, 2.3.1.16
   Acetyl-CoA + (+)-7-Isojasmonic acid CoA <=> CoA + 3-Oxo-OPC4-CoA  (cytosol)
   Genes: KDHFCO_04870
   KEGG R07899; MetaNetX MNXR111482

14. rxn07727, EC 2.3.1.9, 2.3.1.16
   Acetyl-CoA + (4Z,7Z,10Z,13Z,16Z,19Z)-Docosahexaenoyl-CoA <=> CoA + (6Z,9Z,12Z,15Z,18Z,21Z)-3-Oxotetracosahexa-6,9,12,15,18,21-enoyl-CoA  (cytosol)
   Genes: KDHFCO_04870
   KEGG R07937; MetaNetX MNXR111520

15. rxn07743, EC 2.3.1.9, 2.3.1.16
   Acetyl-CoA + (4Z,7Z,10Z,13Z,16Z)-Docosapentaenoyl-CoA <=> CoA + (6Z,9Z,12Z,15Z,18Z)-3-Oxotetracosapenta-6,9,12,15,18-enoyl-CoA  (cytosol)
   Genes: KDHFCO_04870
   KEGG R07953; MetaNetX MNXR111536

16. 7-methyl-3-oxo-6-octenoyl-CoA:acetyl-CoA C-acyltransferase, EC 2.3.1.9, 2.3.1.16
   CoA + 7-Methyl-3-oxo-6-octenoyl-CoA <=> Acetyl-CoA + 5-Methylhex-4-enoyl-CoA  (cytosol)
   Genes: KDHFCO_04870
   KEGG R08091; MetaNetX MNXR111670

17. 3-methylcrotonyl-CoA:acetyl-CoA C-acyltransferase, EC 2.3.1.9, 2.3.1.16
   CoA + 5-Methyl-3-oxo-4-hexenoyl-CoA <=> H+ + Acetyl-CoA + Dimethylacryloyl-CoA  (cytosol)
   Genes: KDHFCO_04870
   KEGG R08095; MetaNetX MNXR111674

18. acetyl-CoA C-acyltransferase, putative / 3-ketoacyl-CoA thiolase, putative, EC 2.3.1.9, 2.3.1.16
   CoA + 3alpha,7alpha-Dihydroxy-5beta-24-oxocholestanoyl-CoA => Propionyl-CoA + Chenodeoxyglycocholoyl-CoA  (cytosol)
   Genes: KDHFCO_04870

19. 3-ketoacyl-CoA thiolase, EC 2.3.1.9, 2.3.1.16
   CoA + 3-Oxostearoyl-CoA => H+ + Acetyl-CoA + Palmitoyl-CoA  (cytosol)
   Genes: KDHFCO_04870

20. 3-Hydroxy-2-methylpropanoate:NAD+ oxidoreductase, EC 1.1.1.31
   NAD + (2R)-3-hydroxy-2-methylpropanoate <=> H+ + NADH + (2S)-2-methyl-3-oxopropanoate  (cytosol)
   Genes: KDHFCO_12975

Subsystem: androstenedione degradation II (anaerobic)